Monobactam biosynthesis - Psychromonas sp. GE-S-Ul-11
KEGG pathway psys00261
Organism: Psychromonas sp. GE-S-Ul-11 (Prokaryotes > Bacteria > other Gammaproteobacteria > Psychromonas)
Genes are placed on KEGG's reference pathway by orthology. The organism may not use every step.
Only part of this genome's gene assignments is listed here.
Class: Metabolism > Biosynthesis of other secondary metabolites

Monobactams are beta-lactam antibiotics containing a monocyclic beta-lactam nucleus, which is structurally different from penicillin and cephalosporin core structures with another fused ring. This diagram shows biosynthesis of nocardicin A, a naturally occurring monobactam, via the pentapeptide formed by condensation of L-4-hydroxyphenylglycine (L-pHPG), L-arginine and L-serine. Other naturally occurring monobactams are also shown but the biosynthetic pathway is not yet fully characterized. Sulfazecin and other 3-aminomonobactamic acid derivatives are derived from serine or threonine, and tabtoxinine-beta-lactam is a phytotoxin. Aztreonam, a synthetic monobactam originally isolated as SQ 26,180 from Chromobacterium violaceum, is the first clinically used monobactam.

## Reactions
* L-Aspartate => 4-Phospho-L-aspartate. ATP + L-Aspartate <=> ADP + 4-Phospho-L-aspartate (R00480, EC 2.7.2.4). Catalysed by bifunctional aspartokinase / homoserine dehydrogenase 1: thrA (ACJ3XG_13925).
* Sulfate => Adenylyl sulfate. ATP + Sulfate <=> Diphosphate + Adenylyl sulfate (R00529, EC 2.7.7.4). Catalysed by sulfate adenylyltransferase subunit 2: cysD (ACJ3XG_15075).
* (2S,4S)-4-Hydroxy-2,3,4,5-tetrahydrodipicolinate => 2,3,4,5-Tetrahydrodipicolinate. 2,3,4,5-Tetrahydrodipicolinate + NAD+ + H2O <=> (2S,4S)-4-Hydroxy-2,3,4,5-tetrahydrodipicolinate + NADH + H+ (R04198, EC 1.17.1.8). Catalysed by 4-hydroxy-tetrahydrodipicolinate reductase: dapB (ACJ3XG_08300).
* (2S,4S)-4-Hydroxy-2,3,4,5-tetrahydrodipicolinate => 2,3,4,5-Tetrahydrodipicolinate. 2,3,4,5-Tetrahydrodipicolinate + NADP+ + H2O <=> (2S,4S)-4-Hydroxy-2,3,4,5-tetrahydrodipicolinate + NADPH + H+ (R04199, EC 1.17.1.8). Catalysed by 4-hydroxy-tetrahydrodipicolinate reductase: dapB.
